Reactions with no subsystem in Corynebacterium diphtheriae NCTC 13129
Subsystem of 257309.4 (emmamglass/PATHGENN), a genome-scale metabolic model of Corynebacterium diphtheriae NCTC 13129. It holds 92 reactions and 80 genes.
Identifiers like mro:MROS_1678 are KEGG genes, often of other species, which seem to stand in for this genome's matching genes.

reaction | equation | compartment | EC | gene rule | PMID
ATP:N-acetyl-D-glucosamine 1-phosphotransferase | ATP + N-Acetyl-beta-D-glucosamine <=> ADP + H+ + 2-acetamido-2-deoxy-1-O-phosphonato-alpha-D-glucopyranose | cytosol | 2.7.1.162 | mro:MROS_1678 | -
ATP:adenylylsulfate 3'-phosphotransferase | Adenylylselenate + ATP <=> 3'-Phosphoadenylylselenate + ADP + H+ | cytosol | 2.7.1.25 | rpe:RPE_1761 or bbt:BBta_6984 or rpc:RPC_4017 or bsym:CIT39_26695 or cad:Curi_c25190 | -
Pled | 2 GTP <=> cdiGMP + 2 PPi + 2 H+ | cytosol | 2.7.7.65 | pcay:FRD00_14370 or scl:sce8626 or dei:C4375_17490 or paco:AACT_2886 or rhl:LPU83_1686 or nap:C3L23_05350 or metm:MSMTP_1866 or scl:sce1764 | -
Monocarboxylic acid amide amidohydrolase | Monocarboxylic acid amide + H2O <=> Carboxylic acid + NH3 | cytosol | 3.5.1.4 | lagg:B0E33_10030 or cmd:B841_12100 | -
Purine-Nucleoside:Phosphate Ribosyltransferase | Purine + Ribose 1-phosphate => Nebularine + Phosphate | cytosol | 2.4.2.1 | cdi:DIP0271 | -
O3-Acetyl-L-serine acetate-lyase (adding hydrogen sulfide) | trdrd + H2S2O3 + O-Acetyl-L-serine <=> Acetate + trdox + H+ + Sulfite + L-Cysteine | cytosol | 2.5.1.47, 2.5.1.49 | cdi:DIP1890 or cdi:DIP0630 | -
Citrate Oxaloacetate-Lyase (Forming Acetate From The Pro-S Carboxymethyl Group Of Citrate) | Citrate <=> Acetate + Oxaloacetate | cytosol | 4.1.3.6 | cdi:DIP0845 | -
Hydrogen Sulfide Nadp Oxidoreductase | 3 H2O + NADP + H2S <=> NADPH + 5 H+ + Sulfite | cytosol | - | bmyc:DJ92_1849 | -
Protein biosynthesis | 0.5 L-Alanine + 0.25 L-Arginine + 0.5 L-Asparagine + 0.5 L-Aspartate + 0.05 L-Cysteine + 0.25 L-Glutamine + 0.5 L-Glutamate + 0.5 Glycine + 0.05 L-Histidine + 0.5 L-Isoleucine + 0.5 L-Leucine + 0.5 L-Lysine + 0.25 L-Methionine + 0.5 L-Phenylalanine + 0.25 L-Proline + 0.5 L-Serine + 0.5 L-Threonine + 0.05 L-Tryptophan + 0.25 L-Tyrosine + 0.5 L-Valine + H2O + 20 ATP => Protein biosynthesis + 20 ADP + 20 Phosphate | cytosol | - | - | -
Biomass Reaction | 0.4 Protein biosynthesis + 0.15 RNA transcription + 0.05 DNA replication + 0.05 Lipid + 0.2 Cell Wall polymer + 0.2 Cofactor Pool + 20 H2O + 20 ATP => Biomass + 20 ADP + 20 Phosphate | cytosol | - | - | -
Malate Oxidase | O2 + L-Malate => H2O2 + Oxaloacetate | cytosol | 1.1.3.3 | cdi:DIP1492 | -
Alpha-Amylase, Amy3, Putative / 1,4-Alpha-D-Glucan Glucanohydrolase, Putative | Starch <=> Dextrin | cytosol | 3.2.1.1 | cdp:CD241_0470 or cue:CULC0102_0089 | -
(S)-2-Acetolactate pyruvate-lyase (carboxylating) | 2-Hydroxyethyl-ThPP + Pyruvate <=> TPP + (2S)-2-hydroxy-2-methyl-3-oxobutanoate | cytosol | 2.2.1.6 | cdi:DIP1099 or cdi:DIP1098 | -
(S)-2-Aceto-2-hydroxybutanoate pyruvate-lyase (carboxylating) | 2-Oxobutyrate + 2-Hydroxyethyl-ThPP <=> TPP + 2-Aceto-2-hydroxybutanoate | cytosol | 2.2.1.6 | cdi:DIP1099 or cdi:DIP1098 | -
2-Acetolactate pyruvate-lyase (carboxylating) | Pyruvate + 2-Hydroxyethyl-ThPP <=> TPP + ALCTT | cytosol | 2.2.1.6 | cdi:DIP1099 or cdi:DIP1098 | -
Histidinol dehydrogenase | H2O + 2 NAD + L-Histidinol <=> 2 NADH + 3 H+ + L-Histidine | cytosol | 1.1.1.23 | cdi:DIP1566 | -
Plastoquinol:oxidized-plastocyanin oxidoreductase | Plastoquinol-9 + 2 Oxidized plastocyanin <=> Plastoquinone A + 2 Reduced plastocyanin + 2 H+ | cytosol | 1.10.9.1 | bfa:Bfae_09350 or nsr:NS506_02730 | -
Plastoquinol:oxidized-plastocyanin oxidoreductase | Plastoquinol-1 + 2 Oxidized plastocyanin <=> Plastoquinone-1 + 2 H+ + 2 Reduced plastocyanin | cytosol | 1.10.9.1 | bfa:Bfae_09350 or nsr:NS506_02730 | -
R05617_c | 14 Farnesylfarnesylgeraniol + 37 1-4-Dihydroxy-2-naphthoate <=> 27 CO2 + 14 PPi + 135 H+ + 47 2dmmq7 | cytosol | - | cdi:DIP0418 | -
Dihydrolipoamide Dehydrogenase | Dihydrolipoamide + NAD <=> Lipoamide + NADH + H+ | cytosol | 1.8.1.4 | cdi:DIP0368 or tpe:Tpen_1824 or ehr:EHR_12850 or cthm:CFE_2278 | -
PYRUVATEDECARB-RXN | Pyruvate + H+ + Lipoamide => S-Acetyldihydrolipoamide + CO2 | cytosol | 1.2.4.1 | cdi:DIP1687 | -
N-Acetylmuramoyl-Ala amidohydrolase | N-Acetylmuramoyl-Ala + H2O <=> N-Acetyl-D-muramoate + L-Alanine | cytosol | 3.5.1.28 | ain:Acin_1215 or micg:GJV80_20440 or cde:CDHC02_2238 or lagl:BEN83_03485 or psu:Psesu_0092 | -
2-dehydro-L-idonate:NADP+ 5-oxidoreductase | 2-Dehydro-D-galactonate + NADP <=> 2,5-diketo-D-gluconate + NADPH + H+ | cytosol | 1.1.1.274 | cdp:CD241_0715 | -
Se-Adenosylselenohomocysteine hydrolase | Se-Adenosylselenohomocysteine + H2O <=> Selenohomocysteine + Adenosine | cytosol | 3.3.1.1 | cdi:DIP0692 | -
3'(2'),5'-BISPHOSPHATE-NUCLEOTIDASE-RXN | Adenosine 3-5-bisphosphate + H2O => Phosphate + AMP | cytosol | 3.1.3.7 | cdr:CDHC03_1396 or dal:Dalk_2742 or cdi:DIP0826 | -
NADH:(quinone-acceptor) oxidoreductase | Vitamin K + NADH + H+ <=> Reduced Vitamin K + NAD | cytosol | 1.6.5.2 | emg:BBD33_11400 | -
Protein N6 Octanoyl Lysine Sulfur Sulfurtransferase | 2 S + Protein N6-(octanoyl)lysine + S-Adenosyl-L-methionine <=> 5'-Deoxyadenosine + Protein N6-(lipoyl)lysine + L-Methionine + H+ | cytosol | - | cdz:CD31A_1655 | -
Udp Glucose Nad 6 Oxidoreductase | H2O + NAD + UDP-glucose => UDPglucuronate + NADH + 4 H+ | cytosol | - | cdi:DIP2141 | -
Aconitate Hydratase, Glyoxysome | Citrate <=> Isocitrate | cytosol | 4.2.1.3 | cdi:DIP1283 | -
Acylphosphatase | H2O + 1,3-Bisphospho-D-glycerate => Phosphate + H+ + 3-Phosphoglycerate | cytosol | 3.6.1.7 | cdi:DIP1541 or pecq:AD017_30410 | -
acetyl-CoA:phosphinothricin N-acetyltransferase | L-2-Amino-4-(hydroxymethylphosphinyl)butanoate + Acetyl-CoA <=> N-Acetylphinothricin + CoA + H+ | cytosol | 2.3.1.183 | sgs:AVL59_43885 | -
dTDPglucose 4-epimerase | dTDPglucose <=> dTDP-galactose | cytosol | 5.1.3.2 | cdi:DIP1415 or mtun:MTUNDRAET4_1229 | -
Os03g0599800 protein | UDP-L-arabinofuranose <=> UDP-L-arabinose | cytosol | 5.4.99.30 | cdi:DIP2203 | -
Nicotinate Nucleotide Pyrophosphate Phosphoribosyltransferase Carboxylating | H+ + 5 PRPP + 3 Quinolinate => 13 CO + 6 PPi + 3 Nicotinate ribonucleotide | cytosol | - | cdi:DIP2259 | -
CTP:tRNA cytidylyltransferase | tRNA with a 3' cytidine + CTP <=> tRNA with a 3' CC + PPi + H+ | cytosol | 2.7.7.72 | chu:CHU_2535 | -
ATP:tRNA adenylyltransferase | tRNA with a 3' CC + ATP <=> tRNA with a 3' CCA end + PPi + H+ | cytosol | 2.7.7.72 | chu:CHU_2535 | -
[enzyme]-S-sulfanylcysteine:tRNA-uridine sulfurtransferase(ATP-hydrolysing) | tRNA uridine + C15812 + ATP <=> tRNA containing s2U + C15811 + PPi + AMP | cytosol | 2.8.1.4 | cdi:DIP1074 | -
Cyanoglycoside glucohydrolase | Cyanoglycoside + H2O <=> Cyanohydrin + D-Glucose | cytosol | 3.2.1.21 | mfol:DXT68_14260 | -
Methanol Hydrogen Peroxide Oxidoreductase | Methanol + H2O2 => Formaldehyde + 2 H2O | cytosol | 1.11.1.21, 1.11.1.6, 1.11.1.7 | cdi:DIP0281 or rsa:RSal33209_0845 | -
rxn03282 | 5beta-Cholestane-3alpha,7alpha,26-triol + NAD <=> 3alpha,7alpha-Dihydroxy-5beta-cholestan-26-al + NADH + H+ | cytosol | 1.1.1.1 | nzo:SAMEA4504057_0298 | -
Geranylgeranyl Reductase | Geranylgeranyl diphosphate + NADPH + 5 H+ <=> NADP + Phytyl diphosphate | cytosol | - | rom:EI983_05580 | -
Glucose 6-Phosphate Dehydrogenase (G6P-A) | NADP + 6-O-phosphonato-alpha-D-glucopyranose <=> NADPH + H+ + 6-phospho-D-glucono-1-5-lactone | cytosol | 1.1.1.49 | cdr:CDHC03_1207 | -
(5-L-Glutamyl)-Peptide:Se-Methylselenocysteine 5-Glutamyltransferase | Se-Methylselenocysteine + (5-L-Glutamyl)-peptide <=> 5-L-Glutamyl-Se-methylselenocysteine + Peptide | cytosol | 2.3.2.2 | hpaz:K756_11830 | -
gamma-glutamyltranspeptidase family protein | Leukotriene C4 + H2O <=> LTD4 + 2-Aminoglutaric acid | cytosol | 2.3.2.2 | hpaz:K756_11830 | -
Gamma Glutamyl Beta Aminopropiononitrile Amidohydrolase | 2-Aminoglutaric acid + H+ + L-3-Cyanoalanine => gamma-Glutamyl-3-aminopropiononitrile + H2O + CO2 | cytosol | - | hpaz:K756_11830 | -
tRNA-guanine:queuine tRNA-ribosyltransferase | Base Q + tRNA guanine <=> tRNA queuine + Guanine | cytosol | 2.4.2.29 | cdi:DIP0251 | -
4-(phosphonooxy)threonine:NAD oxidoreductase | NAD + 4-(Phosphonooxy)-threonine => NADH + CO2 + 3-Amino-2-oxopropyl phosphate | cytosol | 1.1.1.262 | rhj:HZY79_12550 | -
Atp:L-Selenomethione S-Adenosyltransferase | H2O + ATP + Selenomethionine <=> Se-Adenosylselenomethionine + Phosphate + PPi + H+ | cytosol | 2.5.1.6 | cdi:DIP1325 | -
Dolichyl-phosphate-D-mannose:protein O-D-mannosyltransferase | Protein serine + Dolichyl phosphate D-mannose <=> O-D-Mannosylprotein + H+ + Dolichyl phosphate | cytosol | 2.4.1.109 | cdi:DIP0868 | -
Acyl-CoA:methylmalonyl-CoA C-acyltransferase (decarboxylating, oxoacyl- and enoyl-reducing) | NADPH + 4 H+ + L-methylmalonyl-CoA + Acyl-CoA <=> Multi-methyl-branched acyl-CoA + H2O + NADP + CoA + CO2 | cytosol | 2.3.1.111 | mshg:MSG_01621 | -
protoporphyrinogen oxidase (anaerobic) | 3 Fumarate + ProtoporphyrinogenIX <=> 3 Succinate + Protoporphyrin | cytosol | 1.3.3.4 | - | -
palmitoyl-UDP-glucosyltransferase (monoglucosyl) | 1,2-Diacyl-sn-glycerol dihexadecanoyl + UDP-glucose <=> Monoglucosyl-1,2 dipalmitoylglycerol + UDP | cytosol | - | - | -
palmitoyl-UDP-glucosyltransferase (diglucosyl) | UDP-glucose + Monoglucosyl-1,2 dipalmitoylglycerol <=> Diglucosyl-1,2 dipalmitoylglycerol + UDP | cytosol | - | - | -
Lipid composition | 0.005 Phosphatidylglycerophosphate ditetradecanoyl + 0.005 Phosphatidylglycerophosphate dihexadecanoyl + 0.005 Phosphatidylglycerol dioctadecanoyl + 0.005 Diglucosyl-1,2 dipalmitoylglycerol + 0.005 Diglucosyl-1,2 dimyristoylglycerol + 0.005 Monoglucosyl-1,2 dipalmitoylglycerol + 0.005 Monoglucosyl-1,2 dimyristoylglycerol => Lipid | cytosol | - | - | -
Sodium Pump | H2O [extracellular] + 2 K+ [extracellular] + 3 Na+ [extracellular] + ATP [cytosol] <=> 2 K+ [cytosol] + 3 Na+ [cytosol] + ADP [cytosol] + Phosphate [cytosol] + H+ [cytosol] | several | 3.6.3.9, 7.2.2.l | - | -
DNA replication | dATP + 0.5 dCTP + TTP + 0.5 dGTP + 4 ATP + H2O => DNA replication + 4 ADP + 4 Phosphate + PPi | cytosol | - | - | -
RNA transcription | 0.5 CTP + 0.5 UTP + 2 ATP + 0.5 GTP + H2O => RNA transcription + 2 ADP + 2 Phosphate + PPi | cytosol | - | - | -
diacylglycerol kinase (n-C14:0) | 1,2-Diacyl-sn-glycerol ditetradecanoyl + ATP <=> ADP + 1,2-ditetradecanoyl-sn-glycerol 3-phosphate | cytosol | 2.7.1.107 | - | -
CDP-diacylglycerol synthetase (n-C14:0) | 1,2-ditetradecanoyl-sn-glycerol 3-phosphate + CTP <=> CDP-1,2-ditetradecanoylglycerol + PPi + H+ | cytosol | 2.7.7.41 | - | -
Phosphatidylglycerol synthase (n-C14:0) | Glycerol-3-phosphate + CDP-1,2-ditetradecanoylglycerol <=> CMP + Phosphatidylglycerophosphate ditetradecanoyl | cytosol | 2.7.8.5 | - | -
1-tetradecanoyl-sn-glycerol 3-phosphate O-acyltransferase (n-C14:0) | 1-tetradecanoyl-sn-glycerol 3-phosphate + H+ + Myristoyl-ACP <=> 1,2-ditetradecanoyl-sn-glycerol 3-phosphate + ACP | cytosol | 2.3.1.51 | - | -
1-octadecanoyl-sn-glycerol 3-phosphate O-acyltransferase (n-C18:0) | 1-octadecanoyl-sn-glycerol 3-phosphate + Octadecanoyl-ACP + 2 H+ <=> 1,2-dioctadecanoyl-sn-glycerol 3-phosphate + ACP | cytosol | 2.3.1.51 | - | -
glycerol-3-phosphate acyltransferase (C18:0) | H+ + Glycerol-3-phosphate + Octadecanoyl-ACP <=> ACP + 1-octadecanoyl-sn-glycerol 3-phosphate | cytosol | 2.3.1.15 | - | -
glycerol-3-phosphate acyltransferase (C14:0) | Glycerol-3-phosphate + Myristoyl-ACP <=> ACP + 1-tetradecanoyl-sn-glycerol 3-phosphate | cytosol | 2.3.1.15 | - | -
Fatty Acid Biosynthesis (N-C18:0) | 16 NADPH + 15 H+ + Acetoacetyl-ACP + 7 Malonyl-acyl-carrierprotein- <=> 8 H2O + 16 NADP + 7 CO2 + 7 ACP + Octadecanoyl-ACP | cytosol | - | - | -
cardiolipin hydrolase (periplasm, n-C18:0) | cardiolipin tetraoctadecanoyl + H2O <=> Phosphatidylglycerol dioctadecanoyl + 1,2-dioctadecanoyl-sn-glycerol 3-phosphate | cytosol | - | - | -
cardiolipin synthase (periplasmic, n-C18:0) | 2 Phosphatidylglycerol dioctadecanoyl <=> Glycerol + cardiolipin tetraoctadecanoyl | cytosol | - | - | -
4-Aminobenzoate Hydroxylase | O2 + 2 H+ + ABEE + NADH-P-OR-NOP <=> p-Aminophenol + H2O + CO2 + NAD(P)+ | cytosol | 1.14.13.27 | - | -
diacylglycerol kinase (n-C16:0) | ATP + 1,2-Diacyl-sn-glycerol dihexadecanoyl <=> 1,2-dihexadecanoyl-sn-glycerol 3-phosphate + ADP | cytosol | 2.7.1.107 | - | -
Phospholipase A1 (phosphatidate, n-C16:0) (periplasm) | H2O + 1,2-dihexadecanoyl-sn-glycerol 3-phosphate <=> H+ + Palmitate + 2-hexadecanoyl-sn-glycerol 3-phosphate | cytosol | 3.1.1.32 | - | -
Lysophospholipase L2 (2-acylglycerophosphotidate, n-C16:0) | 2-hexadecanoyl-sn-glycerol 3-phosphate + H2O <=> 2 H+ + Glycerol-3-phosphate + Palmitate | cytosol | 3.1.1.5 | - | -
Phosphatidylglycerol synthase (n-C16:0) | CDP-1,2-dihexadecanoylglycerol + Glycerol-3-phosphate <=> Phosphatidylglycerophosphate dihexadecanoyl + CMP | cytosol | 2.7.8.5 | - | -
CDP-diacylglycerol synthetase (n-C16:0) | CTP + 1,2-dihexadecanoyl-sn-glycerol 3-phosphate <=> PPi + H+ + CDP-1,2-dihexadecanoylglycerol | cytosol | 2.7.7.41 | - | -
myristoyl-UDP-glucosyltransferase (monoglucosyl) | UDP-glucose + 1,2-Diacyl-sn-glycerol ditetradecanoyl <=> UDP + Monoglucosyl-1,2 dimyristoylglycerol | cytosol | - | - | -
myristoyl-UDP-glucosyltransferase (diglucosyl) | Monoglucosyl-1,2 dimyristoylglycerol + UDP-glucose <=> Diglucosyl-1,2 dimyristoylglycerol + UDP | cytosol | - | - | -
Cofactor Pool | 0.005 Ca2+ + 0.005 BIOT + 0.005 PAN + 0.005 Pyridoxol + 0.005 Folate + 0.005 Nicotinamide + 0.005 ABEE + 0.005 Riboflavin + 0.005 Thiamin + 0.005 Co2+ + 0.005 Mn2+ + 0.005 Mg + 0.005 Na+ + 0.005 Fe2+ + 0.005 K+ + 0.005 Cl- + 0.005 Acetyl-CoA + 0.0005 CoA + 0.0005 FAD + 0.005 NAD + 0.005 NADH + 0.005 NADP + 0.005 NADPH + 0.005 ATP + 0.005 ADP + 0.5 Phosphate + 0.005 PPi + 0.005 GTP + 0.005 GDP => Cofactor Pool | cytosol | - | - | -
alcohol dehydrogenase [NAD(P)+] | Fenchyl alcohol + NAD <=> NADH + H+ + Geranial | cytosol | 1.1.1.71 | - | -
Aldehyde Dehydrogenase [Nad(P)+] | Geranial + H2O + NAD + 2 H+ <=> Decanoate + NADH | cytosol | 1.2.1.5 | - | -
Teichoic acid biosynthesis | N-Acetyl-beta-D-mannosaminyl-1,4-N-acetyl-D- glucosaminyldiphosphoundecaprenol + CDPglycerol => CMP + Teichoic acid | cytosol | - | - | -
Gram positive cell wall biosynthesis | 0.05 Teichoic acid + 1.5 generic peptidoglycan (mass) => Cell Wall polymer | cytosol | - | - | -
Peptidoglycan synthesis | Undecaprenyl-diphospho-N-acetylmuramoyl-(N-acetylglucosamine)-L-alanyl-gamma-D-glutamyl-L-lysyl-D-alanyl-D-alanine + Undecaprenyl-diphospho-N-acetylmuramoyl--N-acetylglucosamine-L-ala-D-glu-meso-2-6-diaminopimeloyl-D-ala-D-ala + 4 ATP + H2O => generic peptidoglycan (mass) + Bactoprenyl diphosphate + 0.5 D-Alanine + 4 ADP + 4 Phosphate | cytosol | - | - | -
rxn41598_c | 40 H2O + 40 ATP + N2 + 12 Reduced-ferredoxins <=> 40 ADP + 40 Phosphate + 2 NH3 + 26 H+ + 3 H2 + 12 Oxidized-ferredoxins | cytosol | 1.18.6.2 | - | -
Zeta Carotene Hydrogen Donor Oxygen Oxidoreductase | Neurosporene + H2 => zeta-Carotene | cytosol | - | aau:AAur_0318 | -
RXN-11281 | neryl cation <=> alpha-terpinyl cation + H2 | cytosol | - | - | -
RXN-11289 | Isopentenyldiphosphate + DMAPP + H2 <=> PPi + 4 H+ + neryl diphosphate | cytosol | - | - | -
RXN-11280 | neryl diphosphate + 3 H+ <=> neryl cation + PPi | cytosol | - | - | -
RXN-11287 | alpha-terpinyl cation <=> (-)-beta-Phellandrene + H+ | cytosol | - | - | -
Fatty acid oxidation (n-C16:0) | 7 NADH + PPi + AMP + 8 Acetyl-CoA + 8 H+ + 7 FADH2 => 7 H2O + ATP + 7 NAD + 8 CoA + 7 FAD + Palmitate | cytosol | - | - | -
Cytochrome C Oxidase | 4 Cytochrome c2+ + O2 + 4 H+ <=> 4 Cytochrome c3+ + 2 H2O | cytosol | 1.7.2.1, 1.9.3.1 | cdi:DIP1864 or cdi:DIP1629 or cdp:CD241_1562 | -
Nitrite:(acceptor) oxidoreductase | H2O + Nitrite + 2 Cytochrome c3+ <=> Nitrate + 3 H+ + 2 Cytochrome c2+ | cytosol | 1.7.99.4 | cdi:DIP0500 or cdi:DIP0497 or cdi:DIP0499 or mtuc:J113_12080 | -
Acetyl-Coa Carboxylase (Biotin-Dependent) | Carboxybiotin-carboxyl-carrier protein + Acetyl-CoA <=> Holo-[carboxylase] + Malonyl-CoA | cytosol | 6.4.1.2 | lfr:LC40_0226 | -
biotin carboxylase | ATP + H2CO3 + Holo-[carboxylase] <=> ADP + Phosphate + H+ + Carboxybiotin-carboxyl-carrier protein | cytosol | 6.3.4.14 | cdi:DIP0649 | -